(aminomethyl)phosphonate degradation in Setaria italica
Subsystem of Setaria_italica_SEED_model (dengxiao01/model_contorl), a genome-scale metabolic model of Setaria italica. It holds 5 reactions and 15 genes.
The model file names no subsystems; reactions are grouped by the subsystem or pathway that their identifiers have in BiGG, VMH, KEGG or MetaCyc, so a group may be only a fragment of its pathway.

1. diphosphate phosphohydrolase, EC 3.6.1.1
   H2O + PPi ⇌ 2 Phosphate + H+  (cytosol_0)
   Genes: Si002889m or Si037582m or Si023175m or Si018380m or Si017993m or Si023207m or Si022898m or Si034311m or Si016404m or Si009426m or Si000395m or Si021252m or Si016395m or Si005913m or Si005906m

2. diphosphate phosphohydrolase d0, EC 3.6.1.1
   H2O + PPi ⇌ 2 Phosphate + H+  (stroma_0)
   Genes: Si002889m or Si037582m or Si023175m or Si018380m or Si017993m or Si023207m or Si022898m

3. diphosphate phosphohydrolase g0, EC 3.6.1.1
   H2O + PPi ⇌ 2 Phosphate + H+  (Golgi_0)
   Genes: Si034311m or Si016404m or Si009426m or Si000395m or Si021252m or Si016395m or Si005913m or Si005906m

4. diphosphate phosphohydrolase v0, EC 3.6.1.1
   H2O + PPi ⇌ 2 Phosphate + H+  (vacuole_0)
   Genes: Si034311m or Si016404m or Si009426m or Si000395m or Si021252m or Si016395m or Si005913m or Si005906m

5. diphosphate phosphohydrolase w0, EC 3.6.1.1
   H2O + PPi ⇌ 2 Phosphate + H+  (cell_Wall_0)
   Genes: Si034311m or Si016404m or Si009426m or Si000395m or Si021252m or Si016395m or Si005913m or Si005906m